A KEGG organism pathway
Organism: Bartonella tribocorum CIP 105476 (Prokaryotes > Bacteria > Alphaproteobacteria > Bartonella)
The steps and any description are KEGG's general ones. This genome's genes are matched to them by orthology.

Genes:
* mutS (BT_0108): DNA mismatch repair protein MutS [K03555]
* mutL (BT_0298): DNA mismatch repair protein MutL [K03572]
* uvrD (BT_1576): DNA helicase II [K03657; EC 5.6.2.4]
* xseA (BT_1859): exodeoxyribonuclease VII large subunit [K03601; EC 3.1.11.6]
* xseB (BT_0647): Exodeoxyribonuclease small subunit [K03602; EC 3.1.11.6]
* recJ (BT_1474): single-stranded-DNA-specific exonuclease [K07462; EC 3.1.-.-]
* ssb (BT_0362): single-strand binding protein (ssb) [K03111]
* ssb (BT_0444): single-strand binding protein (ssb) [K03111]
* ssb (BT_0546): single-strand binding protein (ssb) [K03111]
* ssb (BT_0961): single-strand binding protein (ssb) [K03111]
* ssb (BT_1001): single-strand binding protein (ssb) [K03111]
* ssb (BT_1438): single-strand DNA binding protein [K03111]
* ssb (BT_2289): single-strand binding protein (ssb) [K03111]
* dnaE (BT_1364): DNA polymerase III alpha subunit [K02337; EC 2.7.7.7]
* dnaN (BT_0130): DNA polymerase III, beta chain [K02338; EC 2.7.7.7]
* dnaX (BT_0258): DNA polymerase III gamma and tau subunit [K02343; EC 2.7.7.7]
* BT_2598: putative DNA polymerase III [K02340; EC 2.7.7.7]
* dnaC (BT_1166): DNA polymerase III, delta prime subunit [K02341; EC 2.7.7.7]
* dnaQ (BT_0005): DNA polymerase III epsilon chain [K02342; EC 2.7.7.7]
* BT_0828: putative DNA polymerase III chi subunit [K02339; EC 2.7.7.7]
* ligA (BT_1581): DNA ligase [K01972; EC 6.5.1.2]
* BT_0307: phage-related modification methylase [K06223; EC 2.1.1.72]
* dam (BT_0364): DNA methyltransferase [K06223; EC 2.1.1.72]
* BT_1074: phage_related modification methylase [K06223; EC 2.1.1.72]
* BT_1218: phage-related modification methylase [K06223; EC 2.1.1.72]
* BT_1264: phage-related modification methylase [K06223; EC 2.1.1.72]
* BT_1383: phage-related modification methylase [K06223; EC 2.1.1.72]
* BT_1801: phage-related modification methylase [K06223; EC 2.1.1.72]
* BT_1845: phage-related modification methylase [K06223; EC 2.1.1.72]
* BT_2603: phage-related modification methylase [K06223; EC 2.1.1.72]

The pathway described above: Mismatch repair - Bartonella tribocorum CIP 105476
KEGG pathway btr03430
Class: Genetic Information Processing > Replication and repair
